Monobactam biosynthesis - Brucella suis bv. 2 PT09143
KEGG pathway bsup00261
Organism: Brucella suis bv. 2 PT09143 (Prokaryotes > Bacteria > Alphaproteobacteria > Brucella)
Projected from a reference pathway through KEGG orthologs, so not all of it need apply to this organism.
Class: Metabolism > Biosynthesis of other secondary metabolites

[Reactions]
  L-Aspartate => 4-Phospho-L-aspartate. ATP + L-Aspartate <=> ADP + 4-Phospho-L-aspartate (R00480, EC 2.7.2.4). Catalysed by aspartate kinase: BSPT1_I1690.
  Sulfate => Adenylyl sulfate. ATP + Sulfate <=> Diphosphate + Adenylyl sulfate (R00529, EC 2.7.7.4). Catalysed by bifunctional enzyme CysN/CysC: cysN (BSPT1_I0193); sulfate adenylyltransferase subunit 2: cysD (BSPT1_I0192).
  Pyruvate + L-Aspartate 4-semialdehyde => (2S,4S)-4-Hydroxy-2,3,4,5-tetrahydrodipicolinate. L-Aspartate 4-semialdehyde + Pyruvate <=> (2S,4S)-4-Hydroxy-2,3,4,5-tetrahydrodipicolinate + H2O (R10147, EC 4.3.3.7). Catalysed by 4-hydroxy-tetrahydrodipicolinate synthase: BSPT1_II0359, dapA (BSPT1_I1072).
  (2S,4S)-4-Hydroxy-2,3,4,5-tetrahydrodipicolinate => 2,3,4,5-Tetrahydrodipicolinate. 2,3,4,5-Tetrahydrodipicolinate + NAD+ + H2O <=> (2S,4S)-4-Hydroxy-2,3,4,5-tetrahydrodipicolinate + NADH + H+ (R04198, EC 1.17.1.8). Catalysed by 4-hydroxy-tetrahydrodipicolinate reductase: dapB (BSPT1_II1002).
  (2S,4S)-4-Hydroxy-2,3,4,5-tetrahydrodipicolinate => 2,3,4,5-Tetrahydrodipicolinate. 2,3,4,5-Tetrahydrodipicolinate + NADP+ + H2O <=> (2S,4S)-4-Hydroxy-2,3,4,5-tetrahydrodipicolinate + NADPH + H+ (R04199, EC 1.17.1.8). Catalysed by 4-hydroxy-tetrahydrodipicolinate reductase: dapB.

[Other genes on the map]
  asd (BSPT1_II0827): Aspartate-semialdehyde dehydrogenase [K00133; EC 1.2.1.11]
